Phenylalanine, tyrosine and tryptophan biosynthesis - Gordonia sp. NB41Y
KEGG pathway gon00400
Organism: Gordonia sp. NB41Y (Prokaryotes > Bacteria > Actinomycetota > Gordonia)
Derived from the reference map by orthology, which does not show that the pathway is active here.
Only part of this genome's gene assignments is listed here.
Class: Metabolism > Amino acid metabolism

Reactions
- 2-Dehydro-3-deoxy-D-arabino-heptonate 7-phosphate => 3-Dehydroquinate. 2-Dehydro-3-deoxy-D-arabino-heptonate 7-phosphate <=> 3-Dehydroquinate + Orthophosphate (R03083, EC 4.2.3.4). Catalysed by 3-dehydroquinate synthase: aroB (Q9K23_01595).
- 3-Dehydroquinate <=> 3-Dehydroshikimate. 3-Dehydroquinate <=> 3-Dehydroshikimate + H2O (R03084, EC 4.2.1.10). Catalysed by 3-dehydroquinate dehydratase II: aroQ (Q9K23_11155).
- 5-O-(1-Carboxyvinyl)-3-phosphoshikimate => Chorismate. 5-O-(1-Carboxyvinyl)-3-phosphoshikimate <=> Chorismate + Orthophosphate (R01714, EC 4.2.3.5). Catalysed by chorismate synthase: aroC (Q9K23_01605).
